A KEGG organism pathway
Organism: Rickettsia typhi Wilmington (Prokaryotes > Bacteria > Alphaproteobacteria > Rickettsia)
The steps and any description are KEGG's general ones. This genome's genes are matched to them by orthology.

[Reactions]
- Stearoyl-CoA => Oleoyl-CoA. Stearoyl-CoA + 2 Ferrocytochrome b5 + Oxygen + 2 H+ <=> Oleoyl-CoA + 2 Ferricytochrome b5 + 2 H2O (R02222, EC 1.14.19.1). Catalysed by stearoyl-CoA desaturase (Delta-9 desaturase): aco1 (RT0092).
- Palmitoyl-CoA => Palmitoleoyl-CoA. Palmitoyl-CoA + 2 Ferrocytochrome b5 + Oxygen + 2 H+ <=> Palmitoleoyl-CoA + 2 Ferricytochrome b5 + 2 H2O (R12173, EC 1.14.19.1). Catalysed by stearoyl-CoA desaturase (Delta-9 desaturase): aco1.

[Compounds on the reference map, across all species]
Palmitoyl-CoA; Arachidonate; Hexadecanoic acid; Stearoyl-CoA; Oleoyl-CoA; (9Z)-Octadecenoic acid; Oleoyl-[acyl-carrier protein]; Octadecanoic acid; Linoleate; Eicosanoyl-CoA; Linoleoyl-CoA; Arachidonyl-CoA; gamma-Linolenoyl-CoA; Dihomo-gamma-linolenate; 8,11,14-Eicosatrienoyl-CoA; Octadecanoyl-[acyl-carrier protein]; Hexadecanoyl-[acp]; Icosanoic acid; (6Z,9Z,12Z)-Octadecatrienoic acid; (9Z,12Z,15Z)-Octadecatrienoic acid; (5Z,8Z,11Z,14Z,17Z)-Icosapentaenoic acid; (4Z,7Z,10Z,13Z,16Z,19Z)-Docosahexaenoic acid; Docosanoic acid; Erucic acid; Tetracosanoic acid; (15Z)-Tetracosenoic acid; Linoleoyl-[acyl-carrier protein]; alpha-Linolenoyl-ACP; (9Z,12Z,15Z)-Octadecatrienoyl-CoA; (6Z,9Z,12Z,15Z)-Octadecatetraenoyl-CoA; (8Z,11Z,14Z,17Z)-Icosatetraenoyl-CoA; (5Z,8Z,11Z,14Z,17Z)-Icosapentaenoyl-CoA; (7Z,10Z,13Z,16Z,19Z)-Docosapentaenoyl-CoA; (9Z,12Z,15Z,18Z,21Z)-Tetracosapentaenoyl-CoA; (6Z,9Z,12Z,15Z,18Z,21Z)-Tetracosahexaenoyl-CoA; (4Z,7Z,10Z,13Z,16Z,19Z)-Docosahexaenoyl-CoA; (7Z,10Z,13Z,16Z)-Docosatetraenoyl-CoA; (9Z,12Z,15Z,18Z)-Tetracosatetraenoyl-CoA; (6Z,9Z,12Z,15Z,18Z)-Tetracosapentaenoyl-CoA; (4Z,7Z,10Z,13Z,16Z)-Docosapentaenoyl-CoA; (11Z,14Z,17Z)-Icosatrienoyl-CoA; (11Z,14Z)-Icosadienoyl-CoA; (7Z,10Z,13Z,16Z,19Z)-Docosapentaenoic acid; Icosatrienoic acid; Icosadienoic acid; Icosenoic acid; Adrenic acid; Docosanoyl-CoA; Tetracosanoyl-CoA; Icosenoyl-CoA; Docosenoyl-CoA; Tetracosenoyl-CoA; (13Z,16Z)-Docosadienoic acid; (13Z,16Z)-Docosadienoyl-CoA

This pathway is Biosynthesis of unsaturated fatty acids - Rickettsia typhi Wilmington.
KEGG pathway rty01040
Class: Metabolism > Lipid metabolism
